One subsystem of AGORA2 Campylobacter jejuni subsp jejuni CG8486, a genome-scale metabolic model of Campylobacter jejuni subsp jejuni CG8486, version 2.01: 8 reactions and 8 genes.

1. gluconate 2-dehydrogenase (acceptor), EC 1.1.99.3
   FAD + D-gluconate => 2-Dehydro-D-gluconate + FADH2  (cytosol)
   Genes: Cj8486_0407

2. Sedoheptulose 1,7-bisphosphate D-glyceraldehyde-3-phosphate-lyase, EC 4.1.2.13
   Sedoheptulose 1,7-bisphosphate <=> Dihydroxyacetone phosphate + D-Erythrose 4-phosphate  (cytosol)
   Genes: Cj8486_0605

3. Transaldolase, EC 2.2.1.2
   Glyceraldehyde 3-phosphate + Sedoheptulose 7-phosphate <=> D-Erythrose 4-phosphate + D-Fructose 6-phosphate  (cytosol)
   Genes: 398000.3.1814_41.peg or 398000.3.1815_41.peg

4. Transketolase, EC 2.2.1.1
   D-Erythrose 4-phosphate + D-xylulose 5-phosphate(2-) <=> D-Fructose 6-phosphate + Glyceraldehyde 3-phosphate  (cytosol)
   Genes: 398000.3.233_42.peg

5. Transketolase, EC 2.2.1.1
   alpha-D-Ribose 5-phosphate + D-xylulose 5-phosphate(2-) <=> Glyceraldehyde 3-phosphate + Sedoheptulose 7-phosphate  (cytosol)
   Genes: 398000.3.233_42.peg

6. Phosphoribosylpyrophosphate Synthetase, EC 2.7.6.1
   ATP + alpha-D-Ribose 5-phosphate <=> AMP + H+ + 5-Phospho-alpha-D-ribose 1-diphosphate  (cytosol)
   Genes: Cj8486_0934

7. Ribose-5-Phosphate Isomerase, EC 5.3.1.6
   alpha-D-Ribose 5-phosphate <=> D-ribulose 5-phosphate(2-)  (cytosol)
   Genes: Cj8486_0941c

8. Ribulose 5-Phosphate 3-Epimerase, EC 5.1.3.1
   D-ribulose 5-phosphate(2-) <=> D-xylulose 5-phosphate(2-)  (cytosol)
   Genes: Cj8486_0442

Genes: Cj8486_0407, Cj8486_0605, Cj8486_0934, Cj8486_0442, Cj8486_0941c, 398000.3.1814_41.peg, 398000.3.1815_41.peg, 398000.3.233_42.peg

Subsystem: Pentose phosphate pathway